A KEGG organism pathway
Organism: Burkholderia cenocepacia DDS 22E-1 (Prokaryotes > Bacteria > Betaproteobacteria > Burkholderia)
Projected from a reference pathway through KEGG orthologs, so not all of it need apply to this organism.

Reactions:
* 5-Oxopentanoate <=> Glutarate. 5-Oxopentanoate + NAD+ + H2O <=> Glutarate + NADH + H+ (R02401, EC 1.2.1.20). Catalysed by succinate-semialdehyde dehydrogenase / glutarate-semialdehyde dehydrogenase: gabD (DM39_5271), DM39_3469, DM39_5863, gabD (DM39_4732), DM39_6340, gabD (DM39_6554).
* Glutarate => Glutaryl-CoA. Glutarate + Succinyl-CoA <=> Glutaryl-CoA + Succinate (R13035, EC 2.8.3.-). Catalysed by glutaryl-CoA transferase: DM39_1302.
* Glutaryl-CoA => Crotonoyl-CoA. Glutaryl-CoA + Electron-transferring flavoprotein <=> Crotonoyl-CoA + Reduced electron-transferring flavoprotein + CO2 (R02488, EC 1.3.8.6). Catalysed by glutaryl-CoA dehydrogenase: DM39_625.
* Crotonoyl-CoA => (S)-3-Hydroxybutanoyl-CoA. (S)-3-Hydroxybutanoyl-CoA <=> Crotonoyl-CoA + H2O (R03026, EC 4.2.1.17). Catalysed by enoyl-CoA hydratase: DM39_353.
* Acetoacetyl-CoA => Acetyl-CoA. 2 Acetyl-CoA <=> CoA + Acetoacetyl-CoA (R00238, EC 2.3.1.9). Catalysed by acetyl-CoA C-acetyltransferase: DM39_2864, DM39_4932, DM39_3656, DM39_4152, DM39_4160, DM39_1752, DM39_5590, DM39_6807, DM39_1869, DM39_6224, DM39_6230, DM39_6439, DM39_6905.
* L-Lysine <=> D-Lysine (R00460, EC 5.1.1.10). Catalysed by amino-acid racemase: DM39_2216.
* D-Lysine <=> 6-Amino-2-oxohexanoate (R13034). Catalysed by D-lysine oxidase: DM39_5579, DM39_659.
* Delta1-Piperideine-2-carboxylate => L-Pipecolate. L-Pipecolate + NADP+ <=> Delta1-Piperideine-2-carboxylate + NADPH + H+ (R02203, EC 1.5.1.1, 1.5.1.21). Catalysed by delta1-piperideine-2-carboxylate reductase: DM39_3738; 1-piperideine-2-carboxylate/1-pyrroline-2-carboxylate reductase [NAD(P)H]: DM39_3532.
* L-2-Aminoadipate 6-semialdehyde <=> L-2-Aminoadipate (R13037). Catalysed by L-aminoadipate-semialdehyde dehydrogenase: DM39_5375.
* (R)-2-Hydroxyglutarate <=> 2-Oxoglutarate (R13036, EC 1.1.-.-). Catalysed by (R)-2-hydroxyglutarate dehydrogenase: DM39_6651.
* [Dihydrolipoyllysine-residue succinyltransferase] S-glutaryldihydrolipoyllysine => Glutaryl-CoA. Glutaryl-CoA + Enzyme N6-(dihydrolipoyl)lysine <=> CoA + [Dihydrolipoyllysine-residue succinyltransferase] S-glutaryldihydrolipoyllysine (R02571, EC 2.3.1.61). Catalysed by 2-oxoglutarate dehydrogenase E2 component (dihydrolipoamide succinyltransferase): sucB (DM39_1400).
* Enzyme N6-(dihydrolipoyl)lysine => Enzyme N6-(lipoyl)lysine. Enzyme N6-(dihydrolipoyl)lysine + NAD+ <=> Enzyme N6-(lipoyl)lysine + NADH + H+ (R07618, EC 1.8.1.4). Catalysed by dihydrolipoyl dehydrogenase: lpdA (DM39_1401), lpdA (DM39_2208), lpdA (DM39_6350).
* (S)-5-Amino-3-oxohexanoic acid => Acetoacetate + L-3-Aminobutyryl-CoA. (S)-5-Amino-3-oxohexanoic acid + Acetyl-CoA <=> L-3-Aminobutyryl-CoA + Acetoacetate (R10564, EC 2.3.1.247). Catalysed by 3-keto-5-aminohexanoate cleavage enzyme: DM39_6328.
* Acetoacetate + Butanoyl-CoA => Acetoacetyl-CoA. Butanoyl-CoA + Acetoacetate <=> Butanoic acid + Acetoacetyl-CoA (R01365, EC 2.8.3.9). Catalysed by acetate CoA/acetoacetate CoA-transferase alpha subunit: DM39_3658; acetate CoA/acetoacetate CoA-transferase beta subunit: ctfB (DM39_3657).
* D-Lysine <=> 6-Amino-2-oxohexanoate. D-Lysine + 2-Oxo acid <=> 6-Amino-2-oxohexanoate + D-Amino acid (R02851, EC 2.6.1.21). Catalysed by D-alanine transaminase: DM39_2981.
* Delta1-Piperideine-2-carboxylate => L-Pipecolate. L-Pipecolate + NAD+ <=> Delta1-Piperideine-2-carboxylate + NADH + H+ (R02201, EC 1.5.1.1). Catalysed by 1-piperideine-2-carboxylate/1-pyrroline-2-carboxylate reductase [NAD(P)H]: DM39_3532.
* L-Hydroxylysine => 5-Phosphooxy-L-lysine. GTP + L-Hydroxylysine <=> GDP + 5-Phosphooxy-L-lysine (R03378, EC 2.7.1.81). Catalysed by hydroxylysine kinase: DM39_6993.
* 4-Trimethylammoniobutanal => 4-Trimethylammoniobutanoate. 4-Trimethylammoniobutanal + NAD+ + H2O <=> 4-Trimethylammoniobutanoate + NADH + H+ (R03283, EC 1.2.1.3). Catalysed by aldehyde dehydrogenase (NAD+): DM39_5227, DM39_2505, DM39_6537, DM39_6419, DM39_6446, DM39_1721, DM39_6779, DM39_6423.

This pathway is Lysine degradation - Burkholderia cenocepacia DDS 22E-1.
KEGG pathway bcen00310
Class: Metabolism > Amino acid metabolism
